Biosynthesis of vancomycin group antibiotics in Bifidobacterium breve (strain NCIMB 8807 / UCC2003)
Subsystem of Path2Models BMID000000142607, a genome-scale metabolic model of Bifidobacterium breve (strain NCIMB 8807 / UCC2003). It holds 1 reaction and 1 gene.
The model assigns no subsystems; reactions are grouped by the KEGG pathway of their KEGG reaction, so a group may be only a fragment of its pathway. Arrows are two-way because the pipeline did not curate directions.

1. dTDPglucose 4,6-hydro-lyase, EC 4.2.1.46
   H2O + dTDP-4-dehydro-6-deoxy-alpha-D-glucose ⇌ dTDP-alpha-D-glucose  (intracellular)
   Genes: Bbr_1799
   KEGG R06513